Path2Models BMID000000140590: Aminoacyl-tRNA biosynthesis
Organism: Methylobacterium extorquens (strain CM4 / NCIMB 13688)
22 reactions and 30 genes.
The model assigns no subsystems; reactions are grouped by the KEGG pathway of their KEGG reaction, so a group may be only a fragment of its pathway. Arrows are two-way because the pipeline did not curate directions.

1. 10-Formyltetrahydrofolate:L-methionyl-tRNA N-formyltransferase (MNXR55425_i), EC 2.1.2.9
   (6S)-5,6,7,8-tetrahydrofolate + N-formylmethionyl-tRNA(fMet) <-> 10-formyltetrahydrofolate(2-) + Met-tRNA(Met)  (intracellular)
   Genes: Mchl_1190 or Mchl_1917
   KEGG R03940

2. L-Methionine:tRNAMet ligase (AMP-forming) (MNXR48613_i), EC 6.1.1.10
   H(+) + diphosphate(3-) + AMP + Met-tRNA(Met) <-> ATP + L-methionine zwitterion + tRNA(Met)  (intracellular)
   Genes: Mchl_4558
   KEGG R03659

3. L-Cysteine:tRNA(Cys) ligase (AMP-forming) (MNXR55176_i), EC 6.1.1.16
   H(+) + ATP + L-cysteine zwitterion + tRNA(Cys) <-> diphosphate(3-) + AMP + L-cysteinyl-tRNA(Cys)  (intracellular)
   Genes: Mchl_5212
   KEGG R03650

4. L-glutamate:tRNA(Glu) ligase (AMP-forming) (MNXR48752_i), EC 6.1.1.17, 6.1.1.24
   ATP + L-glutamate + tRNA(Glu) <-> diphosphate(3-) + AMP + L-glutamyl-tRNA(Glu)  (intracellular)
   Genes: Mchl_5146 or Mchl_5220
   KEGG R05578

5. Glu-tRNA(Gln):L-glutamine amido-ligase(ADP-forming) (MNXR59559_i), EC 6.3.5.7
   H2O + ATP + L-glutamine zwitterion + L-glutamyl-tRNA(Glu) <-> 2 H(+) + ADP + L-glutamate + Gln-tRNA(Gln) + phosphate  (intracellular)
   Genes: Mchl_1564 or Mchl_2012 or Mchl_3288 or Mchl_3646 or Mchl_3647 or Mchl_4838
   KEGG R03905

6. Asp-tRNA(Asn):L-glutamine amido-ligase (ADP-forming) (MNXR36000_i), EC 6.3.5.6
   H2O + ATP + L-glutamine zwitterion + L-aspartyl-tRNA(Asn) <-> 2 H(+) + ADP + L-glutamate + Asn-tRNA(Asn) + phosphate  (intracellular)
   Genes: Mchl_1564 or Mchl_2012 or Mchl_3288 or Mchl_3646 or Mchl_3647 or Mchl_4838
   KEGG R04212

7. L-Isoleucine:tRNA(Ile) ligase (AMP-forming) (MNXR48610_i), EC 6.1.1.5
   H(+) + diphosphate(3-) + AMP + L-isoleucyl-tRNA(Ile) <-> L-isoleucine zwitterion + ATP + tRNA(Ile)  (intracellular)
   Genes: Mchl_2602
   KEGG R03656

8. L-Histidine:tRNA(His) ligase (AMP-forming) (MNXR48609_i), EC 6.1.1.21
   H(+) + diphosphate(3-) + AMP + L-histidyl-tRNA(His) <-> L-histidine zwitterion + ATP + tRNA(His)  (intracellular)
   Genes: Mchl_1834
   KEGG R03655

9. L-Phenylalanine:tRNA(Ala) ligase (AMP-forming) (MNXR48614_i), EC 6.1.1.20
   H(+) + diphosphate(3-) + AMP + L-phenylalanyl-tRNA(Phe) <-> ATP + tRNA(Phe) + L-phenylalanine  (intracellular)
   Genes: Mchl_1911 or Mchl_1912
   KEGG R03660

10. L-Arginine:tRNA(Arg) ligase (AMP-forming) (MNXR48603_i), EC 6.1.1.19
   2 H(+) + diphosphate(3-) + AMP + Arg-tRNA(Arg) <-> ATP + L-argininium(1+) + tRNA(Arg)  (intracellular)
   Genes: Mchl_3705
   KEGG R03646

11. glycine:tRNA(Gly) ligase (AMP-forming) (MNXR48608_i), EC 6.1.1.14
   H(+) + diphosphate(3-) + AMP + glycyl-tRNA(Gly) <-> glycine + ATP + tRNA(Gly)  (intracellular)
   Genes: Mchl_3416 or Mchl_3419
   KEGG R03654

12. L-Aspartate:tRNA(Asp) ligase (AMP-forming) (MNXR55086_i), EC 6.1.1.12, 6.1.1.23
   ATP + L-aspartate(1-) + tRNA(Asp) <-> diphosphate(3-) + AMP + L-aspartyl-tRNA(Asn)  (intracellular)
   Genes: Mchl_4374
   KEGG R05577

13. L-Serine:tRNA(Ser) ligase (AMP-forming) (MNXR48615_i), EC 6.1.1.11
   H(+) + diphosphate(3-) + AMP + L-seryl-tRNA(Ser) <-> ATP + L-serine + tRNA(Ser)  (intracellular)
   Genes: Mchl_4604
   KEGG R03662

14. L-serine:tRNASec ligase (AMP-forming) (MNXR60695_i), EC 6.1.1.11
   H(+) + ATP + L-serine + tRNA(Sec) <-> diphosphate(3-) + AMP + L-seryl-tRNA(Sec)  (intracellular)
   Genes: Mchl_4604
   KEGG R08218

15. L-Valine:tRNAVal ligase (AMP-forming) (MNXR50045_i), EC 6.1.1.9
   H(+) + diphosphate(3-) + AMP + L-valyl-tRNA(Val) <-> L-valine zwitterion + ATP + tRNA(Val)  (intracellular)
   Genes: Mchl_5159
   KEGG R03665

16. L-Alanine:tRNA(Ala) ligase (AMP-forming) (MNXR39686_i), EC 6.1.1.7
   H(+) + diphosphate(3-) + AMP + Ala-tRNA(Ala) <-> ATP + L-alanine zwitterion + tRNA(Ala)  (intracellular)
   Genes: Mchl_2821
   KEGG R03038

17. L-Lysine:tRNALys ligase (AMP-forming) (MNXR55679_i), EC 6.1.1.6
   H(+) + ATP + L-lysinium(1+) + MNXM95609 <-> diphosphate(3-) + AMP + L-lysyl-tRNA(Lys)  (intracellular)
   Genes: Mchl_3206 or Mchl_3229
   KEGG R03658

18. L-Leucine:tRNA(Leu) ligase (AMP-forming) (MNXR48611_i), EC 6.1.1.4
   H(+) + diphosphate(3-) + AMP + Leu-tRNA(Leu) <-> L-leucine zwitterion + ATP + tRNA(Leu)  (intracellular)
   Genes: Mchl_1858
   KEGG R03657

19. L-Threonine:tRNA(Thr) ligase (AMP-forming) (MNXR48616_i), EC 6.1.1.3
   H(+) + diphosphate(3-) + AMP + L-threonyl-tRNA(Thr) <-> L-threonine zwitterion + ATP + tRNA(Thr)  (intracellular)
   Genes: Mchl_2598
   KEGG R03663

20. L-Tryptophan -tRNA(Trp) ligase (AMP-forming) (MNXR48617_i), EC 6.1.1.2
   H(+) + diphosphate(3-) + AMP + L-tryptophyl-tRNA(Trp) <-> ATP + tRNA(Trp) + L-tryptophan zwitterion  (intracellular)
   Genes: Mchl_0338
   KEGG R03664

21. L-Tyrosine:tRNA(Tyr) ligase (AMP-forming) (MNXR39679_i), EC 6.1.1.1
   H(+) + diphosphate(3-) + AMP + L-tyrosyl-tRNA(Tyr) <-> ATP + L-tyrosine zwitterion + tRNA(Tyr)  (intracellular)
   Genes: Mchl_3213
   KEGG R02918

22. L-proline:tRNA(Pro) ligase (AMP-forming) (MNXR39691_i), EC 6.1.1.15
   H(+) + diphosphate(3-) + AMP + L-prolyl-tRNA(Pro) <-> L-proline + ATP + tRNA(Pro)  (intracellular)
   Genes: Mchl_1196
   KEGG R03661